One subsystem of Escherichia_47 (cgj-tang/MAMBO_MCMC_run), a genome-scale metabolic model of Escherichia coli IHE3034: 18 reactions and 35 genes.
The model file names no subsystems; reactions are grouped by the subsystem or pathway that their identifiers have in BiGG, VMH, KEGG or MetaCyc, so a group may be only a fragment of its pathway.

- (R)-3-Hydroxybutanoyl-CoA <-> H2O + Crotonyl-CoA in the cytosol_0. (3R)-3-Hydroxybutanoyl-CoA hydro-lyase (EC 4.2.1.55), encoded by (fig|714962.3.peg.4751) or (fig|714962.3.peg.4565).
- NAD + Glycerate <-> NADH + H+ + Tartronate semialdehyde in the cytosol_0. Glycerate NAD oxidoreductase (EC 1.1.1.60), encoded by ((fig|714962.3.peg.505) or (fig|714962.3.peg.4862) or (fig|714962.3.peg.3585)) or ((fig|714962.3.peg.4862) or (fig|714962.3.peg.3585) or (fig|714962.3.peg.505)).
- Hydroxypyruvate <-> Tartronate semialdehyde in the cytosol_0. hydroxypyruvate aldose ketose isomerase (EC 5.3.1.22), encoded by (fig|714962.3.peg.4863) or (fig|714962.3.peg.4864) or (fig|714962.3.peg.3153) or (fig|714962.3.peg.504).
- NADP + Glycerate <-> NADPH + H+ + Tartronate semialdehyde in the cytosol_0. Glycerate NADP oxidoreductase (EC 1.1.1.60), encoded by ((fig|714962.3.peg.3585) or (fig|714962.3.peg.4862) or (fig|714962.3.peg.505)) or ((fig|714962.3.peg.4862) or (fig|714962.3.peg.3585) or (fig|714962.3.peg.505)).
- Isocitrate <-> Succinate + Glyoxalate in the cytosol_0. isocitrate glyoxylate lyase succinate forming (EC 4.1.3.1), encoded by fig|714962.3.peg.4519.
- 2 Glyoxalate + H+ -> CO2 + Tartronate semialdehyde in the cytosol_0. glyoxylate carboxy lyase dimerizing tartronate semialdehyde forming (EC 4.1.1.47), encoded by (fig|714962.3.peg.503) or (fig|714962.3.peg.4866) or (fig|714962.3.peg.4865).
- 4-Hydroxy-2-oxoglutarate <-> Pyruvate + Glyoxalate in the cytosol_0. 4 hydroxy 2 oxoglutarate glyoxylate lyase pyruvate forming (EC 4.1.3.16, 4.1.3.42), encoded by ((fig|714962.3.peg.2006) and (fig|714962.3.peg.2006)) or (fig|714962.3.peg.2006).
- CO2 + 2-Hydroxy-3-oxoadipate <-> 2-Oxoglutarate + Glyoxalate + H+ in the cytosol_0. 2 oxoglutarate glyoxylate succinaldehydetransferase decarboxylating (EC 2.2.1.5), encoded by fig|714962.3.peg.2549.
- Tartrate -> H2O + Oxaloacetate in the cytosol_0. R tartrate hydro lyase oxaloacetate forming (EC 4.2.1.32), encoded by (fig|714962.3.peg.3530) or (fig|714962.3.peg.3529).
- L-erythro-3-Methylmalyl-CoA <-> H2O + Mesaconyl-CoA in the cytosol_0. rxn03440 (EC 4.2.1.148), encoded by (fig|714962.3.peg.2673) or (fig|714962.3.peg.4350).
- 2 H2O2 -> 2 H2O + O2 in the cytosol_0. hydrogen-peroxide:hydrogen-peroxide oxidoreductase (EC 1.11.1.21, 1.11.1.6), encoded by ((fig|714962.3.peg.4451) or (fig|714962.3.peg.1886)) or ((fig|714962.3.peg.1886) or (fig|714962.3.peg.4451)).
- H2O + 10-Formyltetrahydrofolate -> Formate + H+ + Tetrahydrofolate in the cytosol_0. 10-Formyltetrahydrofolate amidohydrolase (EC 3.5.1.10), encoded by fig|714962.3.peg.1409.
- NAD + Formate -> NADH + CO2 in the cytosol_0. Formate:NAD+ oxidoreductase (EC 1.17.1.9, 1.2.1.2), encoded by (fig|714962.3.peg.1665) or (fig|714962.3.peg.1663) or (fig|714962.3.peg.1664) or (fig|714962.3.peg.1687) or (fig|714962.3.peg.4394) or (fig|714962.3.peg.4392) or (fig|714962.3.peg.4393) or (fig|714962.3.peg.4396).
- NAD + Glycine + Tetrahydrofolate <-> NADH + CO2 + NH3 + 5-10-Methylenetetrahydrofolate in the cytosol_0. glycine synthase (EC 1.4.4.2, 1.8.1.4, 2.1.2.10), encoded by fig|714962.3.peg.2842.
- H2O + 2-Phosphoglycolate -> Phosphate + Glycolate in the cytosol_0. 2-Phosphoglycolate phosphohydrolase (EC 3.1.3.18), encoded by fig|714962.3.peg.3830.
- O2 + Glycolate -> H2O2 + Glyoxalate in the cytosol_0. Glycolate oxygen 2 oxidoreductase (EC 1.1.3.15), encoded by unknown gene and (fig|714962.3.peg.3427).
- NAD + 1,2-Ethanediol <-> NADH + H+ + Glycolaldehyde in the cytosol_0. 1 2 Ethanediol NAD oxidoreductase (EC 1.1.1.77), encoded by fig|714962.3.peg.3212.
- H2O + NAD + Glycolaldehyde -> NADH + 2 H+ + Glycolate in the cytosol_0. glycolaldehyde:NAD+ oxidoreductase (EC 1.2.1.21), encoded by fig|714962.3.peg.1610.

Subsystem: Glyoxylate and dicarboxylate metabolism